One subsystem of Ochrobactrum_SEED_model (davidarturolr/BCOM4102), a genome-scale metabolic model of an organism or community that the file does not name: 16 reactions and 2 genes.
The model file names no subsystems; reactions are grouped by the subsystem or pathway that their identifiers have in BiGG, VMH, KEGG or MetaCyc, so a group may be only a fragment of its pathway.

1. CTP:3-deoxy-D-manno-octulosonate cytidylyltransferase, EC 2.7.7.38
   CTP + KDO → PPi + H+ + CMP-KDO  (cytosol_0)
   Genes: fig|6666666.757263.peg.296

2. CMP 3 deoxy D manno oct 2 ulosonate lipid IVA 3 deoxy D manno oct 2 ulosonate transferase, EC 2.4.99.12
   Lipid IV(A) + CMP-KDO → H+ + CMP + KDO-lipid IV(A)  (cytosol_0)
   Genes: unknown gene

3. CMP 3 deoxy D manno oct 2 ulosonate KDO lipid IVA 3 deoxy D manno oct 2 ulosonate transferase, EC 2.4.99.13
   KDO-lipid IV(A) + CMP-KDO → H+ + CMP + kdo2-lipid iva  (cytosol_0)
   Genes: unknown gene

4. Endotoxin Synthesis (lauroyl transferase), EC 2.3.1.-, 2.3.1.241
   kdo2-lipid iva + Dodecanoyl-ACP → Lauroyl-KDO2-lipid IV(A) + ACP  (cytosol_0)
   Genes: unknown gene

5. Endotoxin Synthesis (myristoyl transferase), EC 2.3.1.-
   Myristoyl-ACP + Lauroyl-KDO2-lipid IV(A) → kdo2-lipid a + ACP  (cytosol_0)
   Genes: unknown gene

6. D glycero beta D manno heptose 7 phosphate aldose ketose isomerase, EC 5.3.1.28
   Sedoheptulose7-phosphate → D-Glycero-D-manno-heptose7-phosphate  (cytosol_0)
   Genes: unknown gene

7. ATP D glycero beta D manno heptose 7 phosphate 1 phosphotransferase, EC 2.7.1.167
   D-Glycero-D-manno-heptose7-phosphate + ATP → D-Glycero-D-manno-heptose1-7-bisphosphate + H+ + ADP  (cytosol_0)
   Genes: unknown gene

8. D glycero beta D manno heptose 1 7 bisphosphate 7 phosphohydrolase, EC 3.1.3.82
   D-Glycero-D-manno-heptose1-7-bisphosphate + H2O → D-Glycero-D-manno-heptose1-phosphate + Phosphate  (cytosol_0)
   Genes: unknown gene

9. ATP D glycero beta D manno heptose 1 phosphate adenylyltransferase, EC 2.7.7.70
   D-Glycero-D-manno-heptose1-phosphate + ATP → ADP-D-glycero-D-manno-heptose + PPi  (cytosol_0)
   Genes: unknown gene

10. ADP-D-glycero-D-manno-heptose 6-epimerase, EC 5.1.3.20
   ADP-D-glycero-D-manno-heptose → ADP-L-glycero-D-manno-heptose  (cytosol_0)
   Genes: unknown gene

11. 3 Hydroxytetradecanoly acyl carrier protein UDP N acetyl glucosamine 3 O 3 hydroxytetradecanoyltransferase, EC 2.3.1.129
   HMA + H+ + UDP-N-acetylglucosamine → UDP-3-O-(beta-hydroxymyristoyl)-N-acetylglucosamine + ACP  (cytosol_0)
   Genes: unknown gene

12. UDP 3 O 3R 3 hydroxymyristoyl N acetylglucosamine amidohydrolase, EC 3.5.1.108
   UDP-3-O-(beta-hydroxymyristoyl)-N-acetylglucosamine + H2O → UDP-3-O-(beta-hydroxymyristoyl)-D-glucosamine + Acetate  (cytosol_0)
   Genes: unknown gene

13. 3R 3 hydroxymyristoyl acyl carrier protein UDP 3 O 3R 3 hydroxymyristoyl alpha D glucosamine N acetyltransferase, EC 2.3.1.191
   HMA + UDP-3-O-(beta-hydroxymyristoyl)-D-glucosamine → UDP-2,3-bis(3-hydroxytetradecanoyl)glucosamine + ACP  (cytosol_0)
   Genes: unknown gene

14. UDP 2 3 bis3R 3 hydroxymyristoyl alpha D glucosamine 2 3 bis3R 3 hydroxymyristoyl beta D glucosaminyl 1 phosphate phosphohydrolase, EC 3.6.1.54
   UDP-2,3-bis(3-hydroxytetradecanoyl)glucosamine + H2O → UMP + Lipid X + 2 H+  (cytosol_0)
   Genes: unknown gene

15. UDP 2 3 bis3 hydroxytetradecanoylglucosamine 2 3 bis 3 hydroxytetradecanoyl alpha D glucosaminyl 1 phosphate 2 3 bis3 hydroxytetradecanoyl glucosaminyltransferase, EC 2.4.1.182
   UDP-2,3-bis(3-hydroxytetradecanoyl)glucosamine + Lipid X → Lipid A disaccharide + UDP  (cytosol_0)
   Genes: unknown gene

16. ATP 2 3 2 3 tetrakis3 hydroxytetradecanoyl D glucosaminyl beta D 1 6 glucosaminyl alpha phosphate 4 O phosphotransferase, EC 2.7.1.130
   ATP + Lipid A disaccharide ⇌ ADP + H+ + Lipid IV(A)  (cytosol_0)
   Genes: fig|6666666.757263.peg.515

Subsystem: Lipopolysaccharide biosynthesis